# Cardiolipin Biosynthesis CL(16:0/i-17:0/18:0/23:0) (SMP0208743)

Organism: Homo sapiens
Category: Metabolite Pathway / Metabolic

## Summary
Cardiolipin (CL) is an important component of the inner mitochondrial membrane where it constitutes about 20% of the total lipid composition. It is essential for the optimal function of numerous enzymes that are involved in mitochondrial energy metabolism (Wikipedia). Cardiolipin biosynthesis occurs mainly in the mitochondria, but there also exists an alternative synthesis route for CDP-diacylglycerol that takes place in the endoplasmic reticulum. This second route may supplement this pathway. All membrane-localized enzymes are coloured dark green in the image. First, dihydroxyacetone phosphate (or glycerone phosphate) from glycolysis is used by the cytosolic enzyme glycerol-3-phosphate dehydrogenase [NAD(+)] to synthesize sn-glycerol 3-phosphate. Second, the mitochondrial outer membrane enzyme glycerol-3-phosphate acyltransferase esterifies an acyl-group to the sn-1 position of sn-glycerol 3-phosphate to form 1-acyl-sn-glycerol 3-phosphate (lysophosphatidic acid or LPA). Third, the enzyme 1-acyl-sn-glycerol-3-phosphate acyltransferase converts LPA into phosphatidic acid (PA or 1,2-diacyl-sn-glycerol 3-phosphate) by esterifying an acyl-group to the sn-2 position of the glycerol backbone. PA is then transferred to the inner mitochondrial membrane to continue cardiolipin synthesis. Fourth, magnesium-dependent phosphatidate cytidylyltransferase catalyzes the conversion of PA into CDP-diacylglycerol. Fifth, CDP-diacylglycerol--glycerol-3-phosphate 3-phosphatidyltransferase synthesizes phosphatidylglycerophosphate (PGP). Sixth, phosphatidylglycerophosphatase and protein-tyrosine phosphatase dephosphorylates PGP to form phosphatidylglycerol (PG). Last, cardiolipin synthase catalyzes the synthesis of cardiolipin by transferring a phosphatidyl group from a second CDP-diacylglycerol to PG. It requires a divalent metal cation cofactor.

## Proteins
Glycerol-3-phosphate dehydrogenase [NAD(+)], cytoplasmic (GPD1, P21695); 1-Acyl-sn-glycerol-3-phosphate acyltransferase epsilon (AGPAT5, Q9NUQ2); Phosphatidate cytidylyltransferase 2 (CDS2, O95674); CDP-diacylglycerol--glycerol-3-phosphate 3-phosphatidyltransferase, mitochondrial (PGS1, Q32NB8); Phosphatidylglycerophosphatase and protein-tyrosine phosphatase 1 (PTPMT1, Q8WUK0); Glycerol-3-phosphate acyltransferase

## Genes in the diagram
GPAM

## Metabolites
Coenzyme A; Cytidine monophosphate; Cytidine triphosphate; Dihydroxyacetone phosphate; Glycerol 3-phosphate; Hydrogen Ion; Isoheptadecanoyl-CoA; LysoPA(16:0/0:0); NAD; NADH; PA(16:0/i-17:0); PG(16:0/16:0); Phosphate; Pyrophosphate; Water

## Reactions among these elements
1. Dihydroxyacetone phosphate + NADH => Glycerol 3-phosphate + NAD; catalyst: Glycerol-3-phosphate dehydrogenase [NAD(+)], cytoplasmic (GPD1)

## References
PMID 16678169, PMID 21173190, PMID 22409430, PMID 16460752, PMID 24549054, PMID 7772607, PMID 14702039, PMID 17974005